One subsystem of Path2Models BMID000000142613, a genome-scale metabolic model of Bacillus subtilis subsp. subtilis str. BAB-1: 15 reactions and 13 genes.
The model assigns no subsystems; reactions are grouped by the KEGG pathway of their KEGG reaction, so a group may be only a fragment of its pathway. Arrows are two-way because the pipeline did not curate directions.

- H2O + 1,4-dihydroxy-2-naphthoyl-CoA(4-) <-> H(+) + 4-(2'-carboxyphenyl)-4-oxobutyryl-CoA in the intracellular. 4-(2-carboxyphenyl)-4-oxobutanoyl-CoA dehydratase (cyclizing) (EC 4.1.3.36), encoded by I653_14765.
- diphosphate(3-) + AMP + 4-(2'-carboxyphenyl)-4-oxobutyryl-CoA <-> CoA + 2-succinatobenzoate + ATP in the intracellular. O-Succinylbenzoate:CoA ligase (AMP-forming) (EC 6.2.1.26), encoded by I653_14760.
- 2-succinatobenzoate + H2O <-> (1R,6R)-2-(3-carboxylatopropanoyl)-6-hydroxycyclohexa-2,4-diene-1-carboxylate in the intracellular. (1R,6R)-6-hydroxy-2-succinylcyclohexa-2,4-diene-1-carboxylate hydrolyase (2-succinylbenzoate-forming) (EC 4.2.1.113), encoded by I653_14755.
- (1R,6R)-2-(3-carboxylatopropanoyl)-6-hydroxycyclohexa-2,4-diene-1-carboxylate + pyruvate <-> 2-succinyl-5-enolpyruvyl-6-hydroxy-3-cyclohexene-1-carboxylate in the intracellular. 2-succinyl-6-hydroxy-2,4-cyclohexadiene-1-carboxylate synthase (EC 4.2.99.20), encoded by I653_14770.
- H(+) + 2-oxoglutarate + isochorismate(2-) <-> CO(2) + 2-succinyl-5-enolpyruvyl-6-hydroxy-3-cyclohexene-1-carboxylate in the intracellular. 2-succinyl-5-enolpyruvyl-6-hydroxy-3-cyclohexene-1-carboxylate synthase (EC 2.2.1.9), encoded by I653_14775.
- H(+) + 4-Hydroxy-3-polyprenylbenzoate <-> CO(2) + 2-Polyprenylphenol in the intracellular. 4-hydroxy-3-polyprenylbenzoate carboxy-lyase (EC 4.1.1.-), encoded by I653_01830.
- H(+) + 4-hydroxy-3-octaprenylbenzoate <-> CO(2) + 2-octaprenylphenol in the intracellular. 3-octaprenyl-4-hydroxybenzoate carboxy-lyase (EC 4.1.1.-), encoded by I653_01830.
- 1,4-dihydroxy-2-naphthoate + all-trans-Octaprenyl diphosphate <-> diphosphate(3-) + CO(2) + 2-Demethylmenaquinone in the intracellular. all-trans-polyprenyl diphosphate:1,4-dihydroxy-2-naphthoate polyprenyltransferase (EC 2.5.1.74), encoded by I653_18890.
- H(+) + S-adenosyl-L-homocysteine + Menaquinone <-> S-adenosyl-L-methionine + 2-Demethylmenaquinone in the intracellular. S-adenosyl-L-methione:demethylmenaquinone methyltransferase (EC 2.1.1.163), encoded by I653_10860.
- H(+) + Phylloquinone + S-adenosyl-L-homocysteine <-> S-adenosyl-L-methionine + demethylphylloquinone in the intracellular. R06859 (EC 2.1.1.163), encoded by I653_10860.
- 1,4-dihydroxy-2-naphthoate + Phytyl diphosphate <-> diphosphate(3-) + CO(2) + demethylphylloquinone in the intracellular. R06858 (EC 2.5.1.-), encoded by I653_18890.
- S-adenosyl-L-homocysteine + 2-Polyprenyl-3-methyl-6-methoxy-1,4-benzoquinone <-> S-adenosyl-L-methionine + 2-Polyprenyl-6-methoxy-1,4-benzoquinone in the intracellular. R08774 (EC 2.1.1.201), encoded by I653_10860.
- H(+) + S-adenosyl-L-homocysteine + 2-Octaprenyl-3-methyl-6-methoxy-1,4-benzoquinone <-> S-adenosyl-L-methionine + 6-methoxy-2-octaprenyl-1,4-benzoquinone in the intracellular. methyltransferase (EC 2.1.1.163, 2.1.1.201), encoded by I653_10860.
- chorismate(2-) <-> isochorismate(2-) in the intracellular. chorismate hydroxymutase (EC 5.4.4.2, 5.4.99.6), encoded by I653_14780 or I653_15410.
- 2-oxoglutarate + L-tyrosine zwitterion <-> 3-(4-hydroxyphenyl)pyruvate + L-glutamate in the intracellular. L-tyrosine:2-oxoglutarate aminotransferase (EC 2.6.1.1, 2.6.1.5, 2.6.1.57, 2.6.1.9), encoded by I653_04825 or I653_10665 or I653_10790.

Genes: I653_14770, I653_14765, I653_14760, I653_14755, I653_14775, I653_01830, I653_14780, I653_15410, I653_10860, I653_18890, I653_04825, I653_10665, I653_10790

Subsystem: Ubiquinone and other terpenoid-quinone biosynthesis